One subsystem of D2R04 (sirno/niche_expansion_data), a genome-scale metabolic model of an organism or community that the file does not name: 6 reactions and 3 genes.
The model file names no subsystems; reactions are grouped by the subsystem or pathway that their identifiers have in BiGG, VMH, KEGG or MetaCyc, so a group may be only a fragment of its pathway.

- H2O + Trans-2-Methylbut-2-enoyl-CoA <-> (S)-3-Hydroxy-2-methylbutyryl-CoA in the cytosol. 2 Methylprop 2 enoyl CoA  2 Methylbut 2 enoyl CoA (EC 4.2.1.17), encoded by SEED_fig_6666666_289149_peg_592.
- NAD+ + (S)-3-Hydroxy-2-methylbutyryl-CoA <-> H+ + NADH + 2-Methyl-3-acetoacetyl-CoA in the cytosol. 3 hydroxyacyl CoA dehydrogenase  2 Methylacetoacetyl CoA (EC 1.1.1.35), no gene assigned.
- CoA + 2-Methyl-3-acetoacetyl-CoA -> Acetyl-CoA + Propanoyl-CoA in the cytosol. 2-Methylacetyl-CoA thiolase (EC 2.3.1.9), encoded by SEED_fig_6666666_289149_peg_1855.
- 4-Methyl-2-oxopentanoate + CoA + NAD+ -> CO2 + NADH + Isovaleryl-CoA in the cytosol. 2-oxoisovalerate dehydrogenase (acylating; 4-methyl-2-oxopentaoate) (EC 1.2.1.25), encoded by SEED_fig_6666666_289149_peg_3453.
- 3-Methyl-2-oxobutanoate + CoA + NAD+ -> CO2 + NADH + Isobutyryl-CoA in the cytosol. 2-oxoisovalerate dehydrogenase (acylating; 3-methyl-2-oxobutanoate) (EC 1.2.1.25), encoded by SEED_fig_6666666_289149_peg_3453.
- (S)-3-Methyl-2-oxopentanoate + CoA + NAD+ -> CO2 + NADH + 2-Methylbutanoyl-CoA in the cytosol. 2-oxoisovalerate dehydrogenase (acylating; 3-methyl-2-oxopentanoate) (EC 1.2.1.25), encoded by SEED_fig_6666666_289149_peg_3453.

Genes: SEED_fig_6666666_289149_peg_592, SEED_fig_6666666_289149_peg_1855, SEED_fig_6666666_289149_peg_3453

Subsystem: Valine, leucine and isoleucine degradation